Pathway: Biosynthesis of nucleotide sugars - Streptococcus zhangguiae
KEGG pathway szg01250
Organism: Streptococcus zhangguiae (Prokaryotes > Bacteria > Bacilli > Streptococcus)
Projected from a reference pathway through KEGG orthologs, so not all of it need apply to this organism.
Only part of this genome's gene assignments is listed here.
Class: Pathway map

[UDP-MurNAc biosynthesis, Fru-6P => UDP-MurNAc (module M00995, complete in this genome)]
Step 1: D-Fructose 6-phosphate => D-Glucosamine 6-phosphate. L-Glutamine + D-Fructose 6-phosphate <=> L-Glutamate + D-Glucosamine 6-phosphate (R00768, EC 2.6.1.16). Catalysed by glutamine---fructose-6-phosphate transaminase (isomerizing): glmS (J5M87_05715).
Step 2: D-Glucosamine 6-phosphate => alpha-D-Glucosamine 1-phosphate. Reaction R02060.
Step 3: alpha-D-Glucosamine 1-phosphate => N-Acetyl-alpha-D-glucosamine 1-phosphate. Acetyl-CoA + alpha-D-Glucosamine 1-phosphate <=> CoA + N-Acetyl-alpha-D-glucosamine 1-phosphate (R05332, EC 2.3.1.157). Catalysed by bifunctional UDP-N-acetylglucosamine pyrophosphorylase / glucosamine-1-phosphate N-acetyltransferase: glmU (J5M87_03090).
Step 4: N-Acetyl-alpha-D-glucosamine 1-phosphate => UDP-N-acetyl-alpha-D-glucosamine. UTP + N-Acetyl-alpha-D-glucosamine 1-phosphate <=> Diphosphate + UDP-N-acetyl-alpha-D-glucosamine (R00416, EC 2.7.7.23). Catalysed by bifunctional UDP-N-acetylglucosamine pyrophosphorylase / glucosamine-1-phosphate N-acetyltransferase: glmU.
Step 5: UDP-N-acetyl-alpha-D-glucosamine => UDP-N-acetyl-3-(1-carboxyvinyl)-D-glucosamine. Reaction R00660.
Step 6: UDP-N-acetyl-3-(1-carboxyvinyl)-D-glucosamine => UDP-N-acetylmuramate. UDP-N-acetylmuramate + NAD+ <=> UDP-N-acetyl-3-(1-carboxyvinyl)-D-glucosamine + NADH + H+ (R03191, EC 1.3.1.98). Catalysed by UDP-N-acetylmuramate dehydrogenase: murB (J5M87_04675). Alternatively: UDP-N-acetylmuramate + NADP+ <=> UDP-N-acetyl-3-(1-carboxyvinyl)-D-glucosamine + NADPH + H+ (R03192, EC 1.3.1.98). Catalysed by UDP-N-acetylmuramate dehydrogenase: murB.

[dTDP-L-Rha biosynthesis, Glc-1P => dTDP-L-Rha (module M00793, complete in this genome)]
Step 1: D-Glucose 1-phosphate => dTDP-glucose. dTTP + D-Glucose 1-phosphate <=> Diphosphate + dTDP-glucose (R02328, EC 2.7.7.24). Catalysed by glucose-1-phosphate thymidylyltransferase: rfbA (J5M87_06595).
Step 2: dTDP-glucose => dTDP-4-oxo-6-deoxy-D-glucose. dTDP-glucose <=> dTDP-4-oxo-6-deoxy-D-glucose + H2O (R06513, EC 4.2.1.46). Catalysed by dTDP-glucose 4,6-dehydratase: rfbB (J5M87_06580).
Step 3: dTDP-4-oxo-6-deoxy-D-glucose <=> dTDP-4-dehydro-beta-L-rhamnose (R06514, EC 5.1.3.13). Catalysed by dTDP-4-dehydrorhamnose 3,5-epimerase: J5M87_06590.
Step 4: dTDP-4-dehydro-beta-L-rhamnose => dTDP-L-rhamnose. dTDP-L-rhamnose + NADP+ <=> dTDP-4-dehydro-beta-L-rhamnose + NADPH + H+ (R02777, EC 1.1.1.133). Catalysed by dTDP-4-dehydrorhamnose reductase: rfbD (J5M87_03430).

[Further reactions]
* D-Fructose 6-phosphate <=> D-Mannose 6-phosphate. D-Mannose 6-phosphate <=> D-Fructose 6-phosphate (R00772, EC 5.3.1.8). Catalysed by mannose-6-phosphate isomerase: manA (J5M87_01505).
* D-Glucose 1-phosphate => UDP-glucose. UTP + D-Glucose 1-phosphate <=> Diphosphate + UDP-glucose (R00289, EC 2.7.7.9). Catalysed by UTP--glucose-1-phosphate uridylyltransferase: galU (J5M87_09175).
* alpha-D-Galactose 1-phosphate => UDP-alpha-D-galactose. UDP-glucose + alpha-D-Galactose 1-phosphate <=> D-Glucose 1-phosphate + UDP-alpha-D-galactose (R00955, EC 2.7.7.12). Catalysed by UDPglucose--hexose-1-phosphate uridylyltransferase: galT (J5M87_08075).
* UDP-glucose <=> UDP-alpha-D-galactose (R00291, EC 5.1.3.2). Catalysed by UDP-glucose 4-epimerase: galE (J5M87_05850).
* D-Glucose 1-phosphate => ADP-glucose. ATP + D-Glucose 1-phosphate <=> Diphosphate + ADP-glucose (R00948, EC 2.7.7.27). Catalysed by glucose-1-phosphate adenylyltransferase: glgD (J5M87_04210), J5M87_04215.

[Modules complete in this genome]
* UDP-Glc biosynthesis, Glc => UDP-Glc (M00549)
* UDP-Gal biosynthesis, Gal => UDP-Gal (M00554)
* dTDP-L-Rha biosynthesis, Glc-1P => dTDP-L-Rha (M00793)
* UDP-GlcNAc biosynthesis, prokaryotes, Fru-6P => UDP-GlcNAc (M00909)
* UDP-MurNAc biosynthesis, Fru-6P => UDP-MurNAc (M00995)
* UDP-Galf biosynthesis, UDP-Glc => UDP-Galf (M01004)
